AGORA2 Erysipelotrichaceae nov ERR1203963: CoA synthesis
Organism: Erysipelotrichaceae nov ERR1203963
8 reactions and 10 genes.

1. acyl-carrier protein synthase (ACPS1), EC 2.7.8.7
   apoprotein + Coenzyme A -> acyl carrier protein + proton + adenosine 3,5-bismonophosphate(4-)  (cytosol)
   Genes: ERR1203963.contigs.RAST.CDS.2423

2. 2 dehydropantoate 2 reductase (DPRr), EC 1.1.1.169
   2-Dehydropantoate + proton + Nicotinamide adenine dinucleotide phosphate - reduced <-> Nicotinamide adenine dinucleotide phosphate + (R)-Pantoate  (cytosol)
   Genes: (ERR1203963.contigs.RAST.CDS.1404 or ERR1203963.contigs.RAST.CDS.164 or ERR1203963.contigs.RAST.CDS.1671 or ERR1203963.contigs.RAST.CDS.305) or ERR1203963.contigs.RAST.CDS.2682

3. Pantothenate Kinase (PNTK), EC 2.7.1.33
   ATP + (R)-Pantothenate -> D-4-Phosphopantothenate + ADP + proton  (cytosol)
   Genes: ERR1203963.contigs.RAST.CDS.576

4. Phosphopantothenate-Cysteine Ligase (PPNCL3), EC 6.3.2.-, 6.3.2.5
   D-4-Phosphopantothenate + ATP + L-cysteine -> N-((R)-4-Phosphopantothenoyl)-L-cysteine + AMP + proton + Diphosphate  (cytosol)
   Genes: ERR1203963.contigs.RAST.CDS.575

5. Phosphopantothenoylcysteine Decarboxylase (PPCDC), EC 4.1.1.36
   N-((R)-4-Phosphopantothenoyl)-L-cysteine + proton -> Carbon dioxide + Pantetheine 4-phosphate  (cytosol)
   Genes: ERR1203963.contigs.RAST.CDS.575 and ERR1203963.contigs.RAST.CDS.575

6. Phosphopantetheine Adenylyltransferase (Ec 2.7.7.3) (PTPAT)
   ATP + proton + Pantetheine 4-phosphate -> Dephospho-CoA + Diphosphate  (cytosol)
   Genes: ERR1203963.contigs.RAST.CDS.2873

7. Dephospho Coenzyme A Kinase (DPCOAK), EC 2.7.1.24
   ATP + Dephospho-CoA -> ADP + Coenzyme A + proton  (cytosol)
   Genes: ERR1203963.contigs.RAST.CDS.2891

8. (R)-4-Phosphopantothenate:L-Cysteine Ligase Ec:6.3.2.5 (r0671)
   D-4-Phosphopantothenate + CTP + L-cysteine -> N-((R)-4-Phosphopantothenoyl)-L-cysteine + CMP + proton + Diphosphate  (cytosol)
   Genes: ERR1203963.contigs.RAST.CDS.575